One subsystem of Mus musculus (SchroederLabWSU/ecMMU1868-TPS), a genome-scale metabolic model of Mus musculus: 155 reactions and 55 genes (part 1 of 2).

1. Steroid 17Alpha-Monooxygenase
   Proton + Nicotinamide Adenine Dinucleotide Phosphate - Reduced + Oxygen + Pregnenolone + 16.9105 prot_A0A494B9N2 => 17Alpha-Hydroxypregnenolone + Water + Nicotinamide Adenine Dinucleotide Phosphate  (cytoplasm)
   Genes: Cyp17a1

2. 17Alpha-Hydroxypregnenolone Acetaldehyde-Lyase
   17Alpha-Hydroxypregnenolone + 2 Proton + 2 Nicotinamide Adenine Dinucleotide Phosphate - Reduced + Oxygen + 0.112296 prot_A0A494B9N2 => Acetaldehyde + 3Beta-Hydroxyandrost-5-En-17-One + 2 Water + 2 Nicotinamide Adenine Dinucleotide Phosphate  (cytoplasm)
   Genes: Cyp17a1

3. 3Beta-Hydroxy-Delta5-Steroid Dehydrogenase
   3Beta-Hydroxyandrost-5-En-17-One + Nicotinamide Adenine Dinucleotide + 0.00238451 prot_O35469 => Androst-5-Ene-3,17-Dione + Proton + Nicotinamide Adenine Dinucleotide - Reduced  (cytoplasm)
   Genes: Hsd3b6

4. 3Beta-Hydroxy-Delta5-Steroid Dehydrogenase
   3Beta-Hydroxyandrost-5-En-17-One + Nicotinamide Adenine Dinucleotide + 0.00238934 prot_P24815 => Androst-5-Ene-3,17-Dione + Proton + Nicotinamide Adenine Dinucleotide - Reduced  (cytoplasm)
   Genes: Hsd3b1

5. 3Beta-Hydroxy-Delta5-Steroid Dehydrogenase
   3Beta-Hydroxyandrost-5-En-17-One + Nicotinamide Adenine Dinucleotide + 15.9406 prot_Q61694 => Androst-5-Ene-3,17-Dione + Proton + Nicotinamide Adenine Dinucleotide - Reduced  (cytoplasm)
   Genes: Hsd3b5

6. 3Beta-Hydroxy-Delta5-Steroid Dehydrogenase
   3Beta-Hydroxyandrost-5-En-17-One + Nicotinamide Adenine Dinucleotide + 0.00238758 prot_P26150 => Androst-5-Ene-3,17-Dione + Proton + Nicotinamide Adenine Dinucleotide - Reduced  (cytoplasm)
   Genes: Hsd3b3

7. 3Beta-Hydroxy-Delta5-Steroid Dehydrogenase
   3Beta-Hydroxyandrost-5-En-17-One + Nicotinamide Adenine Dinucleotide + 0.00238145 prot_P26149 => Androst-5-Ene-3,17-Dione + Proton + Nicotinamide Adenine Dinucleotide - Reduced  (cytoplasm)
   Genes: Hsd3b2

8. 3Beta-Hydroxy-Delta5-Steroid Dehydrogenase
   3Beta-Hydroxyandrost-5-En-17-One + Nicotinamide Adenine Dinucleotide + 202.12 prot_Q3UIU9 => Androst-5-Ene-3,17-Dione + Proton + Nicotinamide Adenine Dinucleotide - Reduced  (cytoplasm)
   Genes: Hsd3b4

9. 3Beta-Hydroxy-Delta5-Steroid Dehydrogenase
   3Beta-Hydroxyandrost-5-En-17-One + Nicotinamide Adenine Dinucleotide => Androst-5-Ene-3,17-Dione + Proton + Nicotinamide Adenine Dinucleotide - Reduced  (cytoplasm)
   Genes: Hsd3b8

10. Alcohol Sulfotransferase
   17Alpha-Hydroxypregnenolone + 3'-Phosphoadenylyl Sulfate + 0.429961 prot_A0A1B0GR49 => 17Alpha-Hydroxypregnenolone Sulfate + Proton + Adenosine 3,5-Bismonophosphate  (cytoplasm)
   Genes: Sult2b1

11. 3Beta-Hydroxy-Delta5-Steroid Dehydrogenase
   17Alpha-Hydroxypregnenolone + Nicotinamide Adenine Dinucleotide + 0.00238451 prot_O35469 => Pregn-5-Ene-3,20-Dione-17-Ol + Proton + Nicotinamide Adenine Dinucleotide - Reduced  (cytoplasm)
   Genes: Hsd3b6

12. Steroid Delta-Isomerase
   Pregn-5-Ene-3,20-Dione-17-Ol + 0.00238451 prot_O35469 => 17Alpha-Hydroxyprogesterone  (cytoplasm)
   Genes: Hsd3b6

13. Steroid Delta-Isomerase
   Pregn-5-Ene-3,20-Dione-17-Ol + 0.00238934 prot_P24815 => 17Alpha-Hydroxyprogesterone  (cytoplasm)
   Genes: Hsd3b1

14. Steroid Delta-Isomerase
   Pregn-5-Ene-3,20-Dione-17-Ol + 15.9406 prot_Q61694 => 17Alpha-Hydroxyprogesterone  (cytoplasm)
   Genes: Hsd3b5

15. Steroid Delta-Isomerase
   Pregn-5-Ene-3,20-Dione-17-Ol + 0.00238758 prot_P26150 => 17Alpha-Hydroxyprogesterone  (cytoplasm)
   Genes: Hsd3b3

16. Steroid Delta-Isomerase
   Pregn-5-Ene-3,20-Dione-17-Ol + 0.00238145 prot_P26149 => 17Alpha-Hydroxyprogesterone  (cytoplasm)
   Genes: Hsd3b2

17. Steroid Delta-Isomerase
   Pregn-5-Ene-3,20-Dione-17-Ol + 1171.89 prot_Q3UIU9 => 17Alpha-Hydroxyprogesterone  (cytoplasm)
   Genes: Hsd3b4

18. Steroid Delta-Isomerase
   Pregn-5-Ene-3,20-Dione-17-Ol => 17Alpha-Hydroxyprogesterone  (cytoplasm)
   Genes: Hsd3b8

19. 3Beta-Hydroxy-Delta5-Steroid Dehydrogenase
   17Alpha-Hydroxypregnenolone + Nicotinamide Adenine Dinucleotide + 0.00238934 prot_P24815 => Pregn-5-Ene-3,20-Dione-17-Ol + Proton + Nicotinamide Adenine Dinucleotide - Reduced  (cytoplasm)
   Genes: Hsd3b1

20. 3Beta-Hydroxy-Delta5-Steroid Dehydrogenase
   17Alpha-Hydroxypregnenolone + Nicotinamide Adenine Dinucleotide + 15.9406 prot_Q61694 => Pregn-5-Ene-3,20-Dione-17-Ol + Proton + Nicotinamide Adenine Dinucleotide - Reduced  (cytoplasm)
   Genes: Hsd3b5

21. 3Beta-Hydroxy-Delta5-Steroid Dehydrogenase
   17Alpha-Hydroxypregnenolone + Nicotinamide Adenine Dinucleotide + 0.00238758 prot_P26150 => Pregn-5-Ene-3,20-Dione-17-Ol + Proton + Nicotinamide Adenine Dinucleotide - Reduced  (cytoplasm)
   Genes: Hsd3b3

22. 3Beta-Hydroxy-Delta5-Steroid Dehydrogenase
   17Alpha-Hydroxypregnenolone + Nicotinamide Adenine Dinucleotide + 0.00238145 prot_P26149 => Pregn-5-Ene-3,20-Dione-17-Ol + Proton + Nicotinamide Adenine Dinucleotide - Reduced  (cytoplasm)
   Genes: Hsd3b2

23. 3Beta-Hydroxy-Delta5-Steroid Dehydrogenase
   17Alpha-Hydroxypregnenolone + Nicotinamide Adenine Dinucleotide + 202.12 prot_Q3UIU9 => Pregn-5-Ene-3,20-Dione-17-Ol + Proton + Nicotinamide Adenine Dinucleotide - Reduced  (cytoplasm)
   Genes: Hsd3b4

24. 3Beta-Hydroxy-Delta5-Steroid Dehydrogenase
   17Alpha-Hydroxypregnenolone + Nicotinamide Adenine Dinucleotide => Pregn-5-Ene-3,20-Dione-17-Ol + Proton + Nicotinamide Adenine Dinucleotide - Reduced  (cytoplasm)
   Genes: Hsd3b8

25. 3Beta-Hydroxy-Delta5-Steroid Dehydrogenase
   3Beta-Hydroxyandrost-5-En-17-One [endoplasmic_reticulum] + Nicotinamide Adenine Dinucleotide [endoplasmic_reticulum] + 0.00238451 prot_O35469 [cytoplasm] => Androst-5-Ene-3,17-Dione [endoplasmic_reticulum] + Proton [endoplasmic_reticulum] + Nicotinamide Adenine Dinucleotide - Reduced [endoplasmic_reticulum]
   Genes: Hsd3b6

26. 3Beta-Hydroxy-Delta5-Steroid Dehydrogenase
   3Beta-Hydroxyandrost-5-En-17-One [endoplasmic_reticulum] + Nicotinamide Adenine Dinucleotide [endoplasmic_reticulum] + 0.00238934 prot_P24815 [cytoplasm] => Androst-5-Ene-3,17-Dione [endoplasmic_reticulum] + Proton [endoplasmic_reticulum] + Nicotinamide Adenine Dinucleotide - Reduced [endoplasmic_reticulum]
   Genes: Hsd3b1

27. 3Beta-Hydroxy-Delta5-Steroid Dehydrogenase
   3Beta-Hydroxyandrost-5-En-17-One [endoplasmic_reticulum] + Nicotinamide Adenine Dinucleotide [endoplasmic_reticulum] + 15.9406 prot_Q61694 [cytoplasm] => Androst-5-Ene-3,17-Dione [endoplasmic_reticulum] + Proton [endoplasmic_reticulum] + Nicotinamide Adenine Dinucleotide - Reduced [endoplasmic_reticulum]
   Genes: Hsd3b5

28. 3Beta-Hydroxy-Delta5-Steroid Dehydrogenase
   3Beta-Hydroxyandrost-5-En-17-One [endoplasmic_reticulum] + Nicotinamide Adenine Dinucleotide [endoplasmic_reticulum] + 0.00238758 prot_P26150 [cytoplasm] => Androst-5-Ene-3,17-Dione [endoplasmic_reticulum] + Proton [endoplasmic_reticulum] + Nicotinamide Adenine Dinucleotide - Reduced [endoplasmic_reticulum]
   Genes: Hsd3b3

29. 3Beta-Hydroxy-Delta5-Steroid Dehydrogenase
   3Beta-Hydroxyandrost-5-En-17-One [endoplasmic_reticulum] + Nicotinamide Adenine Dinucleotide [endoplasmic_reticulum] + 0.00238145 prot_P26149 [cytoplasm] => Androst-5-Ene-3,17-Dione [endoplasmic_reticulum] + Proton [endoplasmic_reticulum] + Nicotinamide Adenine Dinucleotide - Reduced [endoplasmic_reticulum]
   Genes: Hsd3b2

30. 3Beta-Hydroxy-Delta5-Steroid Dehydrogenase
   3Beta-Hydroxyandrost-5-En-17-One [endoplasmic_reticulum] + Nicotinamide Adenine Dinucleotide [endoplasmic_reticulum] + 202.12 prot_Q3UIU9 [cytoplasm] => Androst-5-Ene-3,17-Dione [endoplasmic_reticulum] + Proton [endoplasmic_reticulum] + Nicotinamide Adenine Dinucleotide - Reduced [endoplasmic_reticulum]
   Genes: Hsd3b4

31. 3Beta-Hydroxy-Delta5-Steroid Dehydrogenase
   3Beta-Hydroxyandrost-5-En-17-One + Nicotinamide Adenine Dinucleotide => Androst-5-Ene-3,17-Dione + Proton + Nicotinamide Adenine Dinucleotide - Reduced  (endoplasmic_reticulum)
   Genes: Hsd3b8

32. Steroid Delta-Isomerase
   Nicotinamide Adenine Dinucleotide + 0.00238451 prot_O35469 + Testosterone => Androst-4-Ene-3,17-Dione + Proton + Nicotinamide Adenine Dinucleotide - Reduced  (cytoplasm)
   Genes: Hsd3b6

33. Delta4-3-Oxosteroid 5Beta-Reductase
   Androst-4-Ene-3,17-Dione + Proton + Nicotinamide Adenine Dinucleotide Phosphate - Reduced + 5.75463 prot_Q8VCX1 => 5Alpha-Androstane-3,17-Dione + Nicotinamide Adenine Dinucleotide Phosphate  (cytoplasm)
   Genes: Akr1d1

34. Delta4-3-Oxosteroid 5Beta-Reductase (reversible)
   5Alpha-Androstane-3,17-Dione + Nicotinamide Adenine Dinucleotide Phosphate + 5.75463 prot_Q8VCX1 => Androst-4-Ene-3,17-Dione + Proton + Nicotinamide Adenine Dinucleotide Phosphate - Reduced  (cytoplasm)
   Genes: Akr1d1

35. 3 (Or 17)Alpha-Hydroxysteroid Dehydrogenase
   5Alpha-Androstane-3,17-Dione + Proton + Nicotinamide Adenine Dinucleotide - Reduced + 27.0137 prot_Q91WR5 => Androsterone + Nicotinamide Adenine Dinucleotide  (cytoplasm)
   Genes: Akr1c21

36. Steryl-Sulfatase
   Androsterone + Proton + 0.697194 prot_A0AAA9WWD8 + Sulfate => Androsterone Sulfate + Water  (cytoplasm)
   Genes: Sts

37. Steryl-Sulfatase (reversible)
   Androsterone Sulfate + Water + 0.613853 prot_A0AAA9WWD8 => Androsterone + Proton + Sulfate  (cytoplasm)
   Genes: Sts

38. Steryl-Sulfatase
   17Beta-Hydroxy-5Alpha-Androstan-3-One + Proton + 0.485267 prot_A0AAA9WWD8 + Sulfate => 5Alpha-Dihydrotestosterone Sulfate + Water  (cytoplasm)
   Genes: Sts

39. Steryl-Sulfatase (reversible)
   5Alpha-Dihydrotestosterone Sulfate + Water + 0.398972 prot_A0AAA9WWD8 => 17Beta-Hydroxy-5Alpha-Androstan-3-One + Proton + Sulfate  (cytoplasm)
   Genes: Sts

40. 3Alpha-Hydroxysteroid 3-Dehydrogenase (Si-Specific) (reversible)
   17Beta-Hydroxy-5Alpha-Androstan-3-One + Proton + Nicotinamide Adenine Dinucleotide Phosphate - Reduced + 0.910841 prot_standard => 5Alpha-Androstane-3Alpha,17Beta-Diol + Nicotinamide Adenine Dinucleotide Phosphate  (cytoplasm)

41. 3Alpha-Hydroxysteroid 3-Dehydrogenase (Si-Specific)
   5Alpha-Androstane-3Alpha,17Beta-Diol + Nicotinamide Adenine Dinucleotide Phosphate + 0.910841 prot_standard => 17Beta-Hydroxy-5Alpha-Androstan-3-One + Proton + Nicotinamide Adenine Dinucleotide Phosphate - Reduced  (cytoplasm)

42. 3 (Or 17)Alpha-Hydroxysteroid Dehydrogenase
   5Alpha-Androstane-3,17-Dione + Proton + Nicotinamide Adenine Dinucleotide - Reduced + 1.34116 prot_Q8K023 => Androsterone + Nicotinamide Adenine Dinucleotide  (cytoplasm)
   Genes: Akr1c18

43. 3 (Or 17)Alpha-Hydroxysteroid Dehydrogenase
   5Alpha-Androstane-3,17-Dione + Proton + Nicotinamide Adenine Dinucleotide - Reduced + 192.666 prot_A0A1Y7VNR7 => Androsterone + Nicotinamide Adenine Dinucleotide  (cytoplasm)
   Genes: Akr1c6

44. 3 (Or 17)Alpha-Hydroxysteroid Dehydrogenase
   5Alpha-Androstane-3,17-Dione + Proton + Nicotinamide Adenine Dinucleotide Phosphate - Reduced + 23.2071 prot_Q91WR5 => Androsterone + Nicotinamide Adenine Dinucleotide Phosphate  (cytoplasm)
   Genes: Akr1c21

45. 3 (Or 17)Alpha-Hydroxysteroid Dehydrogenase
   5Alpha-Androstane-3,17-Dione + Proton + Nicotinamide Adenine Dinucleotide Phosphate - Reduced + 1.34116 prot_Q8K023 => Androsterone + Nicotinamide Adenine Dinucleotide Phosphate  (cytoplasm)
   Genes: Akr1c18

46. 3 (Or 17)Alpha-Hydroxysteroid Dehydrogenase
   5Alpha-Androstane-3,17-Dione + Proton + Nicotinamide Adenine Dinucleotide Phosphate - Reduced + 192.666 prot_A0A1Y7VNR7 => Androsterone + Nicotinamide Adenine Dinucleotide Phosphate  (cytoplasm)
   Genes: Akr1c6

47. Steroid Delta-Isomerase
   Nicotinamide Adenine Dinucleotide + 0.00238934 prot_P24815 + Testosterone => Androst-4-Ene-3,17-Dione + Proton + Nicotinamide Adenine Dinucleotide - Reduced  (cytoplasm)
   Genes: Hsd3b1

48. Steroid Delta-Isomerase
   Nicotinamide Adenine Dinucleotide + 15.9406 prot_Q61694 + Testosterone => Androst-4-Ene-3,17-Dione + Proton + Nicotinamide Adenine Dinucleotide - Reduced  (cytoplasm)
   Genes: Hsd3b5

49. Steroid Delta-Isomerase
   Nicotinamide Adenine Dinucleotide + 0.00238758 prot_P26150 + Testosterone => Androst-4-Ene-3,17-Dione + Proton + Nicotinamide Adenine Dinucleotide - Reduced  (cytoplasm)
   Genes: Hsd3b3

50. Steroid Delta-Isomerase
   Nicotinamide Adenine Dinucleotide + 0.00238145 prot_P26149 + Testosterone => Androst-4-Ene-3,17-Dione + Proton + Nicotinamide Adenine Dinucleotide - Reduced  (cytoplasm)
   Genes: Hsd3b2

51. Steroid Delta-Isomerase
   Nicotinamide Adenine Dinucleotide + 202.12 prot_Q3UIU9 + Testosterone => Androst-4-Ene-3,17-Dione + Proton + Nicotinamide Adenine Dinucleotide - Reduced  (cytoplasm)
   Genes: Hsd3b4

52. Steroid Delta-Isomerase
   Nicotinamide Adenine Dinucleotide + Testosterone => Androst-4-Ene-3,17-Dione + Proton + Nicotinamide Adenine Dinucleotide - Reduced  (cytoplasm)
   Genes: Hsd3b8

53. Steroid Delta-Isomerase
   Nicotinamide Adenine Dinucleotide [endoplasmic_reticulum] + 0.00238451 prot_O35469 [cytoplasm] + Testosterone [endoplasmic_reticulum] => Androst-4-Ene-3,17-Dione [endoplasmic_reticulum] + Proton [endoplasmic_reticulum] + Nicotinamide Adenine Dinucleotide - Reduced [endoplasmic_reticulum]
   Genes: Hsd3b6

54. Steroid Delta-Isomerase
   Nicotinamide Adenine Dinucleotide [endoplasmic_reticulum] + 0.00238934 prot_P24815 [cytoplasm] + Testosterone [endoplasmic_reticulum] => Androst-4-Ene-3,17-Dione [endoplasmic_reticulum] + Proton [endoplasmic_reticulum] + Nicotinamide Adenine Dinucleotide - Reduced [endoplasmic_reticulum]
   Genes: Hsd3b1

55. Steroid Delta-Isomerase
   Nicotinamide Adenine Dinucleotide [endoplasmic_reticulum] + 15.9406 prot_Q61694 [cytoplasm] + Testosterone [endoplasmic_reticulum] => Androst-4-Ene-3,17-Dione [endoplasmic_reticulum] + Proton [endoplasmic_reticulum] + Nicotinamide Adenine Dinucleotide - Reduced [endoplasmic_reticulum]
   Genes: Hsd3b5

56. Steroid Delta-Isomerase
   Nicotinamide Adenine Dinucleotide [endoplasmic_reticulum] + 0.00238758 prot_P26150 [cytoplasm] + Testosterone [endoplasmic_reticulum] => Androst-4-Ene-3,17-Dione [endoplasmic_reticulum] + Proton [endoplasmic_reticulum] + Nicotinamide Adenine Dinucleotide - Reduced [endoplasmic_reticulum]
   Genes: Hsd3b3

57. Steroid Delta-Isomerase
   Nicotinamide Adenine Dinucleotide [endoplasmic_reticulum] + 0.00238145 prot_P26149 [cytoplasm] + Testosterone [endoplasmic_reticulum] => Androst-4-Ene-3,17-Dione [endoplasmic_reticulum] + Proton [endoplasmic_reticulum] + Nicotinamide Adenine Dinucleotide - Reduced [endoplasmic_reticulum]
   Genes: Hsd3b2

58. Steroid Delta-Isomerase
   Nicotinamide Adenine Dinucleotide [endoplasmic_reticulum] + 202.12 prot_Q3UIU9 [cytoplasm] + Testosterone [endoplasmic_reticulum] => Androst-4-Ene-3,17-Dione [endoplasmic_reticulum] + Proton [endoplasmic_reticulum] + Nicotinamide Adenine Dinucleotide - Reduced [endoplasmic_reticulum]
   Genes: Hsd3b4

59. Steroid Delta-Isomerase
   Nicotinamide Adenine Dinucleotide + Testosterone => Androst-4-Ene-3,17-Dione + Proton + Nicotinamide Adenine Dinucleotide - Reduced  (endoplasmic_reticulum)
   Genes: Hsd3b8

60. 3-Oxo-5Alpha-Steroid 4-Dehydrogenase (NADP+)
   Proton + Nicotinamide Adenine Dinucleotide Phosphate - Reduced + 0.0162074 prot_Q99N99 + Testosterone => 17Beta-Hydroxy-5Alpha-Androstan-3-One + Nicotinamide Adenine Dinucleotide Phosphate  (cytoplasm)
   Genes: Srd5a2

61. 3-Oxo-5Alpha-Steroid 4-Dehydrogenase (NADP+)
   Proton + Nicotinamide Adenine Dinucleotide Phosphate - Reduced + 0.0136527 prot_F6WPW1 + Testosterone => 17Beta-Hydroxy-5Alpha-Androstan-3-One + Nicotinamide Adenine Dinucleotide Phosphate  (cytoplasm)
   Genes: Srd5a3

62. 3-Oxo-5Alpha-Steroid 4-Dehydrogenase (NADP+)
   Proton + Nicotinamide Adenine Dinucleotide Phosphate - Reduced + 0.0166485 prot_A0A0R4J136 + Testosterone => 17Beta-Hydroxy-5Alpha-Androstan-3-One + Nicotinamide Adenine Dinucleotide Phosphate  (cytoplasm)
   Genes: Srd5a1

63. Unspecific Monooxygenase
   Proton + Nicotinamide Adenine Dinucleotide Phosphate - Reduced + Oxygen + 8.74591 prot_Q91W87 + Testosterone => Water + Nicotinamide Adenine Dinucleotide Phosphate + W Hydroxy Testosterone  (cytoplasm)
   Genes: Cyp2d22

64. Unspecific Monooxygenase
   Proton + Nicotinamide Adenine Dinucleotide Phosphate - Reduced + Oxygen + 0.402731 prot_C3UPC8 + Testosterone => Water + Nicotinamide Adenine Dinucleotide Phosphate + W Hydroxy Testosterone  (cytoplasm)
   Genes: Cyp19a1

65. Unspecific Monooxygenase
   Proton + Nicotinamide Adenine Dinucleotide Phosphate - Reduced + Oxygen + 217.043 prot_Q8BRY0 + Testosterone => Water + Nicotinamide Adenine Dinucleotide Phosphate + W Hydroxy Testosterone  (cytoplasm)
   Genes: Cyp1b1

66. Unspecific Monooxygenase
   Proton + Nicotinamide Adenine Dinucleotide Phosphate - Reduced + Oxygen + 288.067 prot_D6RJ25 + Testosterone => Water + Nicotinamide Adenine Dinucleotide Phosphate + W Hydroxy Testosterone  (cytoplasm)
   Genes: Cyp2c66

67. Unspecific Monooxygenase
   Proton + Nicotinamide Adenine Dinucleotide Phosphate - Reduced + Oxygen + 0.127567 prot_Q148B1 + Testosterone => Water + Nicotinamide Adenine Dinucleotide Phosphate + W Hydroxy Testosterone  (cytoplasm)
   Genes: Cyp2c65

68. Unspecific Monooxygenase
   Proton + Nicotinamide Adenine Dinucleotide Phosphate - Reduced + Oxygen + 0.127608 prot_P56655 + Testosterone => Water + Nicotinamide Adenine Dinucleotide Phosphate + W Hydroxy Testosterone  (cytoplasm)
   Genes: Cyp2c38

69. Unspecific Monooxygenase
   Proton + Nicotinamide Adenine Dinucleotide Phosphate - Reduced + Oxygen + 0.126443 prot_Q64458 + Testosterone => Water + Nicotinamide Adenine Dinucleotide Phosphate + W Hydroxy Testosterone  (cytoplasm)
   Genes: Cyp2c29

70. Unspecific Monooxygenase
   Proton + Nicotinamide Adenine Dinucleotide Phosphate - Reduced + Oxygen + 0.126695 prot_P56656 + Testosterone => Water + Nicotinamide Adenine Dinucleotide Phosphate + W Hydroxy Testosterone  (cytoplasm)
   Genes: Cyp2c39

71. Unspecific Monooxygenase
   Proton + Nicotinamide Adenine Dinucleotide Phosphate - Reduced + Oxygen + 0.134418 prot_Q05A20 + Testosterone => Water + Nicotinamide Adenine Dinucleotide Phosphate + W Hydroxy Testosterone  (cytoplasm)
   Genes: Cyp1a1

72. Unspecific Monooxygenase
   Proton + Nicotinamide Adenine Dinucleotide Phosphate - Reduced + Oxygen + 0.132044 prot_B6VGH4 + Testosterone => Water + Nicotinamide Adenine Dinucleotide Phosphate + W Hydroxy Testosterone  (cytoplasm)
   Genes: Cyp1a2

73. Unspecific Monooxygenase
   Proton + Nicotinamide Adenine Dinucleotide Phosphate - Reduced + Oxygen + 2.47307 prot_Q3TNA0 + Testosterone => Water + Nicotinamide Adenine Dinucleotide Phosphate + W Hydroxy Testosterone  (cytoplasm)
   Genes: Cyp4b1

74. Unspecific Monooxygenase
   Proton + Nicotinamide Adenine Dinucleotide Phosphate - Reduced + Oxygen + 0.224103 prot_Q9JMA7 + Testosterone => Water + Nicotinamide Adenine Dinucleotide Phosphate + W Hydroxy Testosterone  (cytoplasm)
   Genes: Cyp3a41b

75. Unspecific Monooxygenase
   Proton + Nicotinamide Adenine Dinucleotide Phosphate - Reduced + Oxygen + 7.18836 prot_Q9CX98 + Testosterone => Water + Nicotinamide Adenine Dinucleotide Phosphate + W Hydroxy Testosterone  (cytoplasm)
   Genes: Cyp2u1

76. Unspecific Monooxygenase
   Proton + Nicotinamide Adenine Dinucleotide Phosphate - Reduced + Oxygen + 0.13059 prot_D3Z707 + Testosterone => Water + Nicotinamide Adenine Dinucleotide Phosphate + W Hydroxy Testosterone  (cytoplasm)
   Genes: Cyp3a25

77. Unspecific Monooxygenase
   Proton + Nicotinamide Adenine Dinucleotide Phosphate - Reduced + Oxygen + 0.526455 prot_Q3UW87 + Testosterone => Water + Nicotinamide Adenine Dinucleotide Phosphate + W Hydroxy Testosterone  (cytoplasm)
   Genes: Cyp3a13

78. Unspecific Monooxygenase
   Proton + Nicotinamide Adenine Dinucleotide Phosphate - Reduced + Oxygen + 0.228801 prot_A0A0G2JE14 + Testosterone => Water + Nicotinamide Adenine Dinucleotide Phosphate + W Hydroxy Testosterone  (cytoplasm)
   Genes: Cyp3a59

79. Unspecific Monooxygenase
   Proton + Nicotinamide Adenine Dinucleotide Phosphate - Reduced + Oxygen + 1.23229 prot_D3YYZ0 + Testosterone => Water + Nicotinamide Adenine Dinucleotide Phosphate + W Hydroxy Testosterone  (cytoplasm)
   Genes: Cyp3a57

80. Unspecific Monooxygenase
   Proton + Nicotinamide Adenine Dinucleotide Phosphate - Reduced + Oxygen + 0.112999 prot_D3Z7F1 + Testosterone => Water + Nicotinamide Adenine Dinucleotide Phosphate + W Hydroxy Testosterone  (cytoplasm)
   Genes: Cyp2s1

81. Unspecific Monooxygenase
   Proton + Nicotinamide Adenine Dinucleotide Phosphate - Reduced + Oxygen + 9.03573 prot_B2RY43 + Testosterone => Water + Nicotinamide Adenine Dinucleotide Phosphate + W Hydroxy Testosterone  (cytoplasm)
   Genes: Cyp4f40

82. Unspecific Monooxygenase
   Proton + Nicotinamide Adenine Dinucleotide Phosphate - Reduced + Oxygen + 0.236854 prot_A0A3Q4EC89 + Testosterone => Water + Nicotinamide Adenine Dinucleotide Phosphate + W Hydroxy Testosterone  (cytoplasm)
   Genes: Cyp4f14

83. Unspecific Monooxygenase
   Proton + Nicotinamide Adenine Dinucleotide Phosphate - Reduced + Oxygen + 5.96299 prot_Q6A152 + Testosterone => Water + Nicotinamide Adenine Dinucleotide Phosphate + W Hydroxy Testosterone  (cytoplasm)
   Genes: Cyp4x1

84. Unspecific Monooxygenase
   Proton + Nicotinamide Adenine Dinucleotide Phosphate - Reduced + Oxygen + 49.3137 prot_Q8VCA4 + Testosterone => Water + Nicotinamide Adenine Dinucleotide Phosphate + W Hydroxy Testosterone  (cytoplasm)
   Genes: Cyp4f15

85. Unspecific Monooxygenase
   Proton + Nicotinamide Adenine Dinucleotide Phosphate - Reduced + Oxygen + 0.304686 prot_Q3UEN8 + Testosterone => Water + Nicotinamide Adenine Dinucleotide Phosphate + W Hydroxy Testosterone  (cytoplasm)
   Genes: Cyp3a11

86. Unspecific Monooxygenase
   Proton + Nicotinamide Adenine Dinucleotide Phosphate - Reduced + Oxygen + 0.129071 prot_G3X8Q9 + Testosterone => Water + Nicotinamide Adenine Dinucleotide Phosphate + W Hydroxy Testosterone  (cytoplasm)
   Genes: Cyp2b10

87. Unspecific Monooxygenase
   Proton + Nicotinamide Adenine Dinucleotide Phosphate - Reduced + Oxygen + 19.4852 prot_P33267 + Testosterone => Water + Nicotinamide Adenine Dinucleotide Phosphate + W Hydroxy Testosterone  (cytoplasm)
   Genes: Cyp2f2

Subsystem: Androgen and estrogen synthesis and metabolism